One subsystem of AGORA2 Alistipes onderdonkii DSM 19147, a genome-scale metabolic model of Alistipes onderdonkii DSM 19147, version 2.01: 9 reactions and 8 genes.

- Acetyl-CoA + L-glutamate -> N-acetyl-L-glutamate(2-) + CoA + H+ in the cytosol. N-acetylglutamate synthase (EC 2.3.1.1), encoded by 1120974.3.1417_3.peg.
- N(2)-acetyl-L-ornithine + H2O <-> Acetate + Ornithine in the cytosol. Acetylornithine deacetylase, reversible (EC 3.5.1.14, 3.5.1.16), encoded by 1120974.3.1420_8.peg.
- L-citrulline + H2O + 2 H+ <-> CO2 + Ammonium + Ornithine in the cytosol. L Citrulline N5 carbamoyldihydrolase, encoded by g.29550.CDS.30.
- Carbamoyl phosphate + Ornithine <-> L-citrulline + H+ + phosphate in the cytosol. ornithine carbamoyltransferase (EC 2.1.3.3), encoded by 1120974.3.1421_22.peg.
- H+ + Ornithine -> CO2 + Putrescine in the cytosol. Ornithine Decarboxylase (EC 4.1.1.17), encoded by g.29550.CDS.1171.
- 2-acetamido-5-oxopentanoate + NADP+ + phosphate <-> N-acetyl-L-gamma-glutamyl phosphate(3-) + H+ + NADPH in the cytosol. N-acetyl-g-glutamyl-phosphate reductase (EC 1.2.1.38), encoded by 1120974.3.1422_5.peg.
- L-arginine + H2O -> Ornithine + Urea in the cytosol. Arginase (EC 3.5.3.1), encoded by g.29550.CDS.189.
- L-Glutamate 5-semialdehyde -> 1-Pyrroline-5-carboxylate + H2O + H+ in the cytosol. L-Glutamate 5-Semialdehyde Dehydratase (Spontaneous), no gene assigned.
- 2-oxoglutaramate + H2O -> 2-Oxoglutarate + Ammonium in the cytosol. 2-Oxoglutaramate Amidohydrolase (EC 3.5.1.111, 3.5.1.3), encoded by g.29550.CDS.894.

Subsystem: Urea cycle